iFF708 (Sophlechim/Modelagem-in-silico-de-plataformas-microbianas-em-escala-gen-mica): Trehalose metabolism
Organism: Saccharomyces cerevisiae S288C
7 reactions and 7 genes.

1. Trehalose synthase complex regulatory subunit TPS3, EC 2.4.1.15
   UDP-glucose_C15H24N2O17P2 + alpha-D-glucose 6-phosphate_C6H13O9P -> UDP_C9H14N2O12P2 + alpha,alpha'-trehalose 6-phosphate_C12H23O14P  (cytosol)
   Genes: TPS3 [YMR261C]

2. Trehalose-phosphatase, EC 3.1.3.12
   alpha,alpha'-trehalose 6-phosphate_C12H23O14P -> alpha,alpha-trehalose_C12H22O11 + phosphate_H3O4P  (cytosol)
   Genes: TPS2 [YDR074W]

3. Vacuolar acid trehalase, EC 3.2.1.28
   alpha,alpha-trehalose_C12H22O11 -> 2 alpha-D-glucose_C6H12O6  (cytosol)
   Genes: ATH1 [YPR026W]

4. Neutral trehalase, EC 3.2.1.28
   alpha,alpha-trehalose_C12H22O11 -> 2 alpha-D-glucose_C6H12O6  (cytosol)
   Genes: NTH1 [YDR001C]

5. Probable trehalase, EC 3.2.1.28
   alpha,alpha-trehalose_C12H22O11 -> 2 alpha-D-glucose_C6H12O6  (cytosol)
   Genes: NTH2 [YBR001C]

6. Trehalose-6-phosphate synthase, EC 2.4.1.15
   UDP-glucose_C15H24N2O17P2 + alpha-D-glucose 6-phosphate_C6H13O9P -> UDP_C9H14N2O12P2 + alpha,alpha'-trehalose 6-phosphate_C12H23O14P  (cytosol)
   Genes: TPS1 [YBR126C]

7. Trehalose synthase complex regulatory subunit TSL1
   UDP-glucose_C15H24N2O17P2 + alpha-D-glucose 6-phosphate_C6H13O9P -> UDP_C9H14N2O12P2 + alpha,alpha'-trehalose 6-phosphate_C12H23O14P  (cytosol)
   Genes: TSL1 [YML100W]